KBase model GCF_000969765.1: Porphyrin and chlorophyll metabolism
Organism: Mycoplasmopsis synoviae ATCC 25204
16 reactions and 2 genes.
The model file names no subsystems; reactions are grouped by the subsystem or pathway that their identifiers have in BiGG, VMH, KEGG or MetaCyc, so a group may be only a fragment of its pathway.

1. L-Glutamate:tRNA(Glu) ligase (AMP-forming), EC 6.1.1.17, 6.1.1.24
   ATP + L-Glutamate + tRNA-Glu -> PPi + AMP + H+ + L-Glutamyl-tRNA-Glu  (cytosol)
   Genes: gltX [VY93_RS00550]

2. Fe(II):oxygen oxidoreductase, EC 1.16.3.1
   O2 + 4 H+ + 4 Fe2+ <-> 2 H2O + 4 fe3  (cytosol)
   Genes: VY93_RS01640

3. ATP:cobinamide Cobeta-adenosyltransferase, EC 2.5.1.17
   ATP + H+ + Cobinamide -> Triphosphate + Adenosyl cobinamide  (cytosol)

4. Adenosyl cobinamide kinase, EC 2.7.1.156
   ATP + Adenosyl cobinamide -> ADP + H+ + Adenosyl cobinamide phosphate  (cytosol)

5. Adenosyl cobinamide phosphate guanyltransferase, EC 2.7.7.62
   GTP + Adenosyl cobinamide phosphate -> PPi + H+ + Adenosylcobinamide-GDP  (cytosol)

6. Adenosylcobalamin 5'-phosphate synthase, EC 2.7.8.26
   alpha-Ribazole + Adenosylcobinamide-GDP -> H+ + GMP + Calomide  (cytosol)

7. protoheme ferro-lyase (protoporphyrin-forming), EC 4.99.1.1
   Protoporphyrin + Fe2+ -> Heme + 2 H+  (cytosol)

8. 5-aminolevulinate hydro-lyase (adding 5-aminolevulinate and cyclizing; porphobilinogen-forming), EC 4.2.1.24
   2 5-Aminolevulinate -> 2 H2O + H+ + Porphobilinogen  (cytosol)

9. porphobilinogen:(4-[2-carboxyethyl]-3-[carboxymethyl]pyrrol-2-yl)methyltransferase (hydrolysing), EC 2.5.1.61, 4.3.1.8
   H2O + 4 Porphobilinogen -> 4 NH3 + Hydroxymethylbilane  (cytosol)

10. Hydroxymethylbilane hydro-lyase(cyclizing), EC 4.2.1.75
   Hydroxymethylbilane -> H2O + UroporphyrinogenIII  (cytosol)

11. S-Adenosyl-L-methionine:uroporphyrin-III C-methyltransferase, EC 2.1.1.107
   2 S-Adenosyl-L-methionine + UroporphyrinogenIII -> 2 S-Adenosyl-homocysteine + H+ + Precorrin 2  (cytosol)

12. S-Adenosyl-L-methionine:uroporphyrin-III C-methyltransferase, EC 1.3.1.76
   NAD + Precorrin 2 -> NADH + 2 H+ + Sirohydrochlorin  (cytosol)

13. S-Adenosyl-L-methionine:uroporphyrin-III C-methyltransferase, EC 4.99.1.4
   Sirohydrochlorin + Fe2+ -> 2 H+ + Siroheme  (cytosol)

14. Uroporphyrinogen-III carboxy-lyase, EC 4.1.1.37
   4 H+ + UroporphyrinogenIII -> 4 CO2 + CoproporphyrinogenIII  (cytosol)

15. Nicotinate-nucleotide:dimethylbenzimidazole phospho-D-ribosyltransferase, EC 2.4.2.21
   Nicotinate ribonucleotide + Dimethylbenzimidazole -> H+ + Niacin + alpha-Ribazole 5'-phosphate  (cytosol)

16. alpha-ribazole 5-phosphate phosphatase, EC 3.1.3.73
   H2O + alpha-Ribazole 5'-phosphate -> Phosphate + alpha-Ribazole  (cytosol)

Genes: gltX, VY93_RS01640